Purine synthesis in Staphylococcus aureus M0367
Subsystem of AGORA2 Staphylococcus aureus M0367, a genome-scale metabolic model of Staphylococcus aureus M0367, version 2.01. It holds 11 reactions and 12 genes.

reaction | equation | compartment | EC | gene rule | PMID
ADSL1r: adenylsuccinate lyase | N6-(1,2-Dicarboxyethyl)-AMP <=> AMP + Fumarate | cytosol | 4.3.2.2 | UI1_RS04450 | -
ADSL2r: adenylosuccinate lyase | (S)-2-[5-Amino-1-(5-phospho-D-ribosyl)imidazole-4-carboxamido]succinate <=> 5-Amino-1-(5-Phospho-D-ribosyl)imidazole-4-carboxamide + Fumarate | cytosol | 4.3.2.2 | UI1_RS04450 | -
AICART: Phosphoribosylaminoimidazolecarboxamide Formyltransferase | 10-Formyltetrahydrofolate + 5-Amino-1-(5-Phospho-D-ribosyl)imidazole-4-carboxamide <=> 5-Formamido-1-(5-phospho-D-ribosyl)imidazole-4-carboxamide + 5,6,7,8-Tetrahydrofolate | cytosol | 2.1.2.3 | 1158526.3.1856_12.peg | -
IMPC: IMP Cyclohydrolase | H2O + IMP <=> 5-Formamido-1-(5-phospho-D-ribosyl)imidazole-4-carboxamide | cytosol | 2.1.2.3, 3.5.4.10 | 1158526.3.1856_12.peg | -
GLUPRT: Glutamine Phosphoribosyldiphosphate Amidotransferase | L-glutamine + H2O + 5-Phospho-alpha-D-ribose 1-diphosphate => L-glutamate + Diphosphate + 5-Phospho-beta-D-ribosylamine | cytosol | 2.4.2.14 | 1158526.3.1853.peg | -
PRAGS: phosphoribosylglycinamide synthetase | ATP + Glycine + 5-Phospho-beta-D-ribosylamine => ADP + N1-(5-Phospho-D-ribosyl)glycinamide + H+ + phosphate | cytosol | 6.3.4.13 | 1158526.3.1857.peg | -
GARFTi: phosphoribosylglycinamide formyltransferase, irreversible | 10-Formyltetrahydrofolate + N1-(5-Phospho-D-ribosyl)glycinamide => N2-Formyl-N1-(5-phospho-D-ribosyl)glycinamide + H+ + 5,6,7,8-Tetrahydrofolate | cytosol | 2.1.2.2 | 1158526.3.1855_3.peg | -
PRFGS: Phosphoribosylformylglycinamidine Synthase | ATP + N2-Formyl-N1-(5-phospho-D-ribosyl)glycinamide + L-glutamine + H2O => ADP + 2-(Formamido)-N1-(5-phospho-D-ribosyl)acetamidine + L-glutamate + H+ + phosphate | cytosol | 6.3.5.3 | 1158526.3.1850_7.peg or 1158526.3.1851_6.peg or 1158526.3.1852_5.peg | -
PRAIS: phosphoribosylaminoimidazole synthase | ATP + 2-(Formamido)-N1-(5-phospho-D-ribosyl)acetamidine => ADP + 5-amino-1-(5-phospho-D-ribosyl)imidazole + 2 H+ + phosphate | cytosol | 6.3.3.1 | 1158526.3.1854_8.peg | -
AIRC4: Phosphoribosylaminoimidazole carboxylase | 5-amino-1-(5-phospho-D-ribosyl)imidazole + ATP + Bicarbonate => 5-amino-1-(5-phospho-D-ribosyl)imidazole-4-carboxylate + ADP + H+ + phosphate | cytosol | 4.1.1.21 | 1158526.3.1847_22.peg or 1158526.3.1848_15.peg | -
PRASCSi: phosphoribosylaminoimidazolesuccinocarboxamide synthase | 5-amino-1-(5-phospho-D-ribosyl)imidazole-4-carboxylate + L-aspartate + ATP => (S)-2-[5-Amino-1-(5-phospho-D-ribosyl)imidazole-4-carboxamido]succinate + ADP + H+ + phosphate | cytosol | 6.3.2.6 | 1158526.3.1849_10.peg | -